Riboflavin metabolism in Paenibacillus sp. IHB B 3084
Subsystem of 867076.0 (lanl/friendlyNets), a genome-scale metabolic model of Paenibacillus sp. IHB B 3084. It holds 8 reactions and 5 genes.
The model file names no subsystems; reactions are grouped by the subsystem or pathway that their identifiers have in BiGG, VMH, KEGG or MetaCyc, so a group may be only a fragment of its pathway.

reaction | equation | compartment | EC | gene rule | PMID
D-ribulose 5-phosphate formate-lyase (L-3,4-dihydroxybutan-2-one 4-phosphate-forming) | D-Ribulose5-phosphate -> Formate + 3-4-dihydroxy-2-butanone4-phosphate + H+ | cytosol | 4.1.99.12 | WP_269465361.1 | -
5-amino-6-(D-ribitylamino)uracil butanedionetransferase | 4--1-D-Ribitylamino-5-aminouracil + 3-4-dihydroxy-2-butanone4-phosphate -> 6-7-Dimethyl-8--1-D-ribityllumazine + 2 H2O + Phosphate + H+ | cytosol | 2.5.1.78 | WP_044646811.1 | -
6,7-Dimethyl-8-(1-D-ribityl)lumazine:6,7-dimethyl-8-(1-D-ribityl)lumazine 2,3-butanediyltransferase | H+ + 2 6-7-Dimethyl-8--1-D-ribityllumazine -> Riboflavin + 4--1-D-Ribitylamino-5-aminouracil | cytosol | 2.5.1.9 | WP_134913799.1 | -
ATP:riboflavin 5'-phosphotransferase | Riboflavin + ATP -> ADP + FMN + H+ | cytosol | 2.7.1.26 | WP_134910082.1 | -
ATP:FMN adenylyltransferase | ATP + FMN -> PPi + FAD | cytosol | 2.7.7.2 | WP_134910082.1 | -
GTP 7,8-8,9-dihydrolase (diphosphate-forming) | GTP + 3 H2O -> 2,5-Diamino-6-(5'-phosphoribosylamino)-4-pyrimidineone + PPi + Formate + 3 H+ | cytosol | 3.5.4.25 | WP_134912499.1 or WP_269465361.1 | -
2,5-diamino-6-(5-phospho-D-ribitylamino)pyrimidin-4(3H)-one:NAD+ 1'-oxidoreductase | NADH + H+ + 2,5-Diamino-6-(5'-phosphoribosylamino)-4-pyrimidineone -> 2,5-diamino-6-ribitylamino-4(3H)-pyrimidinone 5'-phosphate + NAD | cytosol | 1.1.1.302 | - | -
2,5-diamino-6-ribitylamino-4(3H)-pyrimidinone 5'-phosphate deaminase | H2O + H+ + 2,5-diamino-6-ribitylamino-4(3H)-pyrimidinone 5'-phosphate -> NH3 + 5-Amino-6--5-phosphoribitylaminouracil | cytosol | 3.5.4.- | - | -